Urea cycle in Salmonella enterica subsp enterica serovar Enteritidis str 607307 6
Subsystem of AGORA2 Salmonella enterica subsp enterica serovar Enteritidis str 607307 6, a genome-scale metabolic model of Salmonella enterica subsp enterica serovar Enteritidis str 607307 6, version 2.01. It holds 7 reactions and 10 genes.

reaction | equation | compartment | EC | gene rule | PMID
ACGS: N-acetylglutamate synthase | Acetyl-CoA + L-glutamate → N-acetyl-L-glutamate(2-) + CoA + H+ | cytosol | 2.3.1.1 | 891413.3.4597_1.peg | -
ACODAr: Acetylornithine deacetylase, reversible | N(2)-acetyl-L-ornithine + H2O ⇌ Acetate + Ornithine | cytosol | 3.5.1.14, 3.5.1.16 | 891413.3.1914_8.peg or 891413.3.2649_10.peg or 891413.3.4059_14.peg | -
OCBT: ornithine carbamoyltransferase | Carbamoyl phosphate + Ornithine ⇌ L-citrulline + H+ + phosphate | cytosol | 2.1.3.3 | 891413.3.2989_21.peg or 891413.3.2995_21.peg | -
ORNDC: Ornithine Decarboxylase | H+ + Ornithine → CO2 + Putrescine | cytosol | 4.1.1.17 | SEEE3076_RS24695 or SEEE3076_RS44955 | -
SPMS: Spermidine Synthase | S-Adenosylmethioninamine + Putrescine → 5-Methylthioadenosine + H+ + Spermidine | cytosol | 2.5.1.16 | SEEE3076_RS25455 | -
AGPR: N-acetyl-g-glutamyl-phosphate reductase | 2-acetamido-5-oxopentanoate + NADP+ + phosphate ⇌ N-acetyl-L-gamma-glutamyl phosphate(3-) + H+ + NADPH | cytosol | 1.2.1.38 | 891413.3.1726.peg | -
G5SADs: L-Glutamate 5-Semialdehyde Dehydratase (Spontaneous) | L-Glutamate 5-semialdehyde → 1-Pyrroline-5-carboxylate + H2O + H+ | cytosol | - | - | -

Genes: 891413.3.4597_1.peg, 891413.3.1914_8.peg, 891413.3.2649_10.peg, 891413.3.4059_14.peg, 891413.3.1726.peg, 891413.3.2989_21.peg, 891413.3.2995_21.peg, SEEE3076_RS24695, SEEE3076_RS44955, SEEE3076_RS25455